One subsystem of Path2Models BMID000000142790, a genome-scale metabolic model of Enterococcus faecium NRRL B-2354: 1 reaction and 1 gene.
The model assigns no subsystems; reactions are grouped by the KEGG pathway of their KEGG reaction, so a group may be only a fragment of its pathway. Arrows are two-way because the pipeline did not curate directions.

1. sedoheptulose-7-phosphate:D-glyceraldehyde-3-phosphate glycolaldehydetransferase, EC 2.2.1.-, 2.2.1.1
   sedoheptulose 7-phosphate(2-) + 1-deoxy-1-imino-D-erythrose 4-phosphate <=> 3-amino-3-deoxy-D-fructose 6-phosphate + D-ribose 5-phosphate  (intracellular)
   Genes: M7W_1819
   KEGG R06590

Subsystem: Biosynthesis of ansamycins